SRR9220565.asm1 (Gibbons-Lab/2021_microbiome_course_data): PEP-dependent transporter
Organism: an organism or community that the file does not name
5 reactions and 12 genes.
The model file names no subsystems; reactions are grouped by the subsystem or pathway that their identifiers have in BiGG, VMH, KEGG or MetaCyc, so a group may be only a fragment of its pathway.

reaction | equation | compartment | EC | gene rule | PMID
CELLBpts_2 | Cellobiose [extracellular space] + 2 H+ [cytosol] + Phosphoenolpyruvate [cytosol] => Cellobiose 6 phosphate C12H21O14P [cytosol] + Pyruvate [cytosol] | several | - | k141_104_66 or (k141_104_66 and k141_104_67) or (k141_104_65 and k141_104_66 and k141_104_67) | -
DACHpts | Diacetylchitobiose [extracellular space] + Phosphoenolpyruvate [cytosol] => Diacetylchitobiose-6-phosphate [cytosol] + Pyruvate [cytosol] | several | - | k141_104_65 and k141_104_66 | -
GLCADpts | Alpha D-glucose [extracellular space] + Phosphoenolpyruvate [cytosol] => Alpha-D-glucose 6 phosphate [cytosol] + Pyruvate [cytosol] | several | - | k141_10_138 or k141_190_89 or (k141_190_89 and k141_47_1) or (k141_47_1 and k141_61_46) | -
SBTpts: D-sorbitol transport via PEP:Pyr PTS | Phosphoenolpyruvate [cytosol] + D-Sorbitol [extracellular space] => Pyruvate [cytosol] + D-Sorbitol 6-phosphate [cytosol] | several | - | k141_47_2 or (k141_48_69 and k141_48_70) or (k141_48_68 and k141_48_69 and k141_48_70) | -
TGTpts | Phosphoenolpyruvate [cytosol] + Tagatose [extracellular space] => Pyruvate [cytosol] + D-Tagatose 6-phosphate [cytosol] | several | - | k141_118_107 | -